Nitrogen metabolism in an organism or community that the file does not name
Subsystem of 1496.16375.PATRIC.KEGGprot.bhi (csbl/cdifficile_diet_interactions), a genome-scale metabolic model of an organism or community that the file does not name. It holds 7 reactions and 16 genes.
The model file names no subsystems; reactions are grouped by the subsystem or pathway that their identifiers have in BiGG, VMH, KEGG or MetaCyc, so a group may be only a fragment of its pathway.
The model names genes by KEGG entries, such as pdc:CDIF630_02349. These are probably homologs, not this organism's own genes.

reaction | equation | compartment | EC | gene rule | PMID
ethylnitronate:oxygen 2-oxidoreductase (nitrite-forming) | Ethylnitronate + O2 + H+ + FMNH2 ⇌ H2O + FMN + Acetaldehyde + Nitrite | cytosol | 1.13.12.16 | pdc:CDIF630_02349 or amij:EQM06_11510 | -
Ferredoxin--Nitrite Reductase | Nitrite + 6 Reducedferredoxin + 7 H+ ⇌ 6 Oxidizedferredoxin + 2 H2O + NH3 | cytosol | 1.7.7.1 | cdf:CD630_24310 | -
reduced ferredoxin:dinitrogen oxidoreductase (ATP-hydrolysing) | N2 + 16 H2O + 16 ATP + 8 Reducedferredoxin ⇌ H2 + 16 ADP + 16 Phosphate + 2 NH3 + 6 H+ + 8 Oxidizedferredoxin | cytosol | 1.18.6.1 | mzi:HWN40_01995 | -
ammonium-hydroxide:NADP+ oxidoreductase | 3 NADH + 4 H+ + Nitrite → NH4OH + H2O + 3 NAD | cytosol | 1.7.1.4 | ctc:CTC_02521 or cia:BEN51_09555 or cbj:H04402_01403 or fva:FV113G1_06790 | -
ATP:carbamate phosphotransferase | Carbamate + ATP ⇌ ADP + Carbamoylphosphate | cytosol | 2.7.2.2 | cdf:CD630_35910 or cdf:CD630_35890 or cdf:CD630_35880 or cdc:CD196_3382 or haxi:HAALTHF_04080n | -
Nitrile aminohydrolase | R-CN + 2 H2O ⇌ NH3 + Carboxylic acid | cytosol | 3.5.5.1, 3.5.5.2, 3.5.5.5 | cdf:CD630_28420 or lrs:PX52LOC_04805 | -
Hydroxylamine Reductase (Nadh) | Hydroxylamine + NADH + 2 H+ → H2O + NAD + NH3 | cytosol | 1.7.1.10, 1.7.99.1 | cdf:CD630_21680 | -